Glycerophospholipid Metabolism in Klebsiella pneumoniae subsp. pneumoniae MGH 78578 (part 2 of 2)
Subsystem of iYL1228 (SophiaSantos/DesignOptimizationMicrobialCommunities), a genome-scale metabolic model of Klebsiella pneumoniae subsp. pneumoniae MGH 78578. It holds 218 reactions and 21 genes.

111. 2-acyl-glycerophospho-ethanolamine acyltransferase (n-C16:1)
   Hexadecenoate (n-C16:1) + ATP + 2-Acyl-sn-glycero-3-phosphoethanolamine (n-C16:1) -> AMP + Diphosphate + phosphatidylethanolamine (dihexadec-9enoyl, n-C16:1)  (cytoplasm)
   Genes: KPN_03245

112. Lysophospholipase L2 (2-acylglycerophosphotidate, n-C16:0), EC 3.1.1.5
   H2O + 2-hexadecanoyl-sn-glycerol 3-phosphate -> Hexadecanoate (n-C16:0) + 2 H+ + Glycerol 3-phosphate  (cytoplasm)
   Genes: KPN_04321

113. 2-acyl-glycerophospho-glycerol acyltransferase (n-C16:0)
   Hexadecanoate (n-C16:0) + ATP + 2-Acyl-sn-glycero-3-phosphoglycerol (n-C16:0) -> AMP + Diphosphate + Phosphatidylglycerol (dihexadecanoyl, n-C16:0)  (cytoplasm)
   Genes: KPN_03245

114. 2-acyl-glycerophospho-ethanolamine acyltransferase (n-C16:0), EC 2.3.1.40
   Hexadecanoate (n-C16:0) + ATP + 2-Acyl-sn-glycero-3-phosphoethanolamine (n-C16:0) -> AMP + Diphosphate + phosphatidylethanolamine (dihexadecanoyl, n-C16:0)  (cytoplasm)
   Genes: KPN_03245

115. Lysophospholipase L2 (2-acylglycerophosphotidate, n-C18:1)
   H2O + 2-octadec-11-enoyl-sn-glycerol 3-phosphate -> 2 H+ + octadecenoate (n-C18:1) + Glycerol 3-phosphate  (cytoplasm)
   Genes: KPN_04321

116. 2-acyl-glycerophospho-ethanolamine acyltransferase (n-C18:1)
   ATP + octadecenoate (n-C18:1) + 2-Acyl-sn-glycero-3-phosphoethanolamine (n-C18:1) -> AMP + Diphosphate + phosphatidylethanolamine (dioctadec-11-enoyl, n-C18:1)  (cytoplasm)
   Genes: KPN_03245

117. 2-acyl-glycerophospho-glycerol acyltransferase (n-C18:1)
   ATP + 2-Acyl-sn-glycero-3-phosphoglycerol (n-C18:1) + octadecenoate (n-C18:1) -> AMP + Diphosphate + Phosphatidylglycerol (dioctadec-11-enoyl, n-C18:1)  (cytoplasm)
   Genes: KPN_03245

118. Lysophospholipase L2 (2-acylglycerophosphotidate, n-C18:0), EC 3.1.1.5
   2-octadecanoyl-sn-glycerol 3-phosphate + H2O -> 2 H+ + octadecanoate (n-C18:0) + Glycerol 3-phosphate  (cytoplasm)
   Genes: KPN_04321

119. 2-acyl-glycerophospho-ethanolamine acyltransferase (n-C18:0), EC 2.3.1.40
   ATP + octadecanoate (n-C18:0) + 2-Acyl-sn-glycero-3-phosphoethanolamine (n-C18:0) -> AMP + Diphosphate + phosphatidylethanolamine (dioctadecanoyl, n-C18:0)  (cytoplasm)
   Genes: KPN_03245

120. 2-acyl-glycerophospho-glycerol acyltransferase (n-C18:0)
   2-Acyl-sn-glycero-3-phosphoglycerol (n-C18:0) + ATP + octadecanoate (n-C18:0) -> AMP + Diphosphate + Phosphatidylglycerol (dioctadecanoyl, n-C18:0)  (cytoplasm)
   Genes: KPN_03245

121. Lysophospholipase L2 (2-acylglycerophosphoethanolamine, n-C16:1)
   H2O + 2-Acyl-sn-glycero-3-phosphoethanolamine (n-C16:1) -> Hexadecenoate (n-C16:1) + H+ + sn-Glycero-3-phosphoethanolamine  (cytoplasm)
   Genes: KPN_04321

122. Lysophospholipase L2 (2-acylglycerophosphoethanolamine, n-C16:0), EC 3.1.1.5
   H2O + 2-Acyl-sn-glycero-3-phosphoethanolamine (n-C16:0) -> Hexadecanoate (n-C16:0) + H+ + sn-Glycero-3-phosphoethanolamine  (cytoplasm)
   Genes: KPN_04321

123. Lysophospholipase L2 (2-acylglycerophosphoethanolamine, n-C18:0), EC 3.1.1.5
   H2O + 2-Acyl-sn-glycero-3-phosphoethanolamine (n-C18:0) -> H+ + sn-Glycero-3-phosphoethanolamine + octadecanoate (n-C18:0)  (cytoplasm)
   Genes: KPN_04321

124. Lysophospholipase L2 (2-acylglycerophosphoethanolamine, n-C18:1)
   H2O + 2-Acyl-sn-glycero-3-phosphoethanolamine (n-C18:1) -> H+ + sn-Glycero-3-phosphoethanolamine + octadecenoate (n-C18:1)  (cytoplasm)
   Genes: KPN_04321

125. Phospholipase A1 (phosphatidate, n-C18:1) (periplasm)
   1,2-dioctadec-11-enoyl-sn-glycerol 3-phosphate + H2O -> 2-octadec-11-enoyl-sn-glycerol 3-phosphate + octadecenoate (n-C18:1)  (periplasm)
   Genes: KPN_04316

126. Lysophospholipase L2 (2-acylglycerophosphoethanolamine, n-C12:0)
   2-Acyl-sn-glycero-3-phosphoethanolamine (n-C12:0) + H2O -> H+ + sn-Glycero-3-phosphoethanolamine + Dodecanoate (n-C12:0)  (cytoplasm)
   Genes: KPN_04321

127. 2-acyl-glycerophospho-glycerol acyltransferase (n-C12:0)
   2-Acyl-sn-glycero-3-phosphoglycerol (n-C12:0) + ATP + Dodecanoate (n-C12:0) -> AMP + Diphosphate + Phosphatidylglycerol (didodecanoyl, n-C12:0)  (cytoplasm)
   Genes: KPN_03245

128. 2-acyl-glycerophospho-ethanolamine acyltransferase (n-C12:0)
   2-Acyl-sn-glycero-3-phosphoethanolamine (n-C12:0) + ATP + Dodecanoate (n-C12:0) -> AMP + Diphosphate + phosphatidylethanolamine (didodecanoyl, n-C12:0)  (cytoplasm)
   Genes: KPN_03245

129. Glycerophosphodiester phosphodiesterase (Glycerophosphoserine), EC 3.1.4.46
   Glycerophosphoserine + H2O -> L-Serine + Glycerol 3-phosphate + H+  (periplasm)
   Genes: KPN_02645

130. Lysophospholipase L2 (2-acylglycerophosphoethanolamine, n-C14:0)
   H2O + 2-Acyl-sn-glycero-3-phosphoethanolamine (n-C14:0) -> H+ + sn-Glycero-3-phosphoethanolamine + tetradecanoate (n-C14:0)  (cytoplasm)
   Genes: KPN_04321

131. 2-acyl-glycerophospho-glycerol acyltransferase (n-C14:0)
   2-Acyl-sn-glycero-3-phosphoglycerol (n-C14:0) + ATP + tetradecanoate (n-C14:0) -> AMP + Diphosphate + Phosphatidylglycerol (ditetradecanoyl, n-C14:0)  (cytoplasm)
   Genes: KPN_03245

132. 2-acyl-glycerophospho-ethanolamine acyltransferase (n-C14:0)
   ATP + 2-Acyl-sn-glycero-3-phosphoethanolamine (n-C14:0) + tetradecanoate (n-C14:0) -> AMP + Diphosphate + phosphatidylethanolamine (ditetradecanoyl, n-C14:0)  (cytoplasm)
   Genes: KPN_03245

133. Lysophospholipase L2 (2-acylglycerophosphoethanolamine, n-C14:1)
   H2O + 2-Acyl-sn-glycero-3-phosphoethanolamine (n-C14:1) -> H+ + sn-Glycero-3-phosphoethanolamine + tetradecenoate (n-C14:1)  (cytoplasm)
   Genes: KPN_04321

134. 2-acyl-glycerophospho-glycerol acyltransferase (n-C14:1)
   2-Acyl-sn-glycero-3-phosphoglycerol (n-C14:1) + ATP + tetradecenoate (n-C14:1) -> AMP + Diphosphate + Phosphatidylglycerol (ditetradec-7-enoyl, n-C14:1)  (cytoplasm)
   Genes: KPN_03245

135. 2-acyl-glycerophospho-ethanolamine acyltransferase (n-C14:1)
   ATP + 2-Acyl-sn-glycero-3-phosphoethanolamine (n-C14:1) + tetradecenoate (n-C14:1) -> AMP + Diphosphate + phosphatidylethanolamine (ditetradec-7-enoyl, n-C14:1)  (cytoplasm)
   Genes: KPN_03245

136. Phospholipase A2 (phosphatidate, n-C18:0) (periplasm), EC 3.1.1.4
   1,2-dioctadecanoyl-sn-glycerol 3-phosphate + H2O -> 1-octadecanoyl-sn-glycerol 3-phosphate + octadecanoate (n-C18:0) + H+  (periplasm)
   Genes: KPN_04316

137. Lysophospholipase L1 (2-acylglycerophosphotidate, n-C18:0) (periplasm), EC 3.1.1.5
   1-octadecanoyl-sn-glycerol 3-phosphate + H2O -> Glycerol 3-phosphate + octadecanoate (n-C18:0) + H+  (periplasm)
   Genes: KPN_00472

138. Phospholipase A1 (phosphatidate, n-C14:1) (periplasm), EC 3.1.1.32
   1,2-ditetradec-7-enoyl-sn-glycerol 3-phosphate + H2O -> tetradecenoate (n-C14:1) + 2-tetradec-7-enoyl-sn-glycerol 3-phosphate  (periplasm)
   Genes: KPN_04316

139. Phospholipase A1 (phosphatidylethanolamine, n-C16:0) (periplasm), EC 3.1.1.32
   phosphatidylethanolamine (dihexadecanoyl, n-C16:0) + H2O -> 2-Acyl-sn-glycero-3-phosphoethanolamine (n-C16:0) + H+ + Hexadecanoate (n-C16:0)  (periplasm)
   Genes: KPN_04316

140. phosphatidylglycerol phosphate phosphatase (periplasm, n-C16:0), EC 3.1.3.27
   Phosphatidylglycerophosphate (dihexadecanoyl, n-C16:0) + H2O -> Phosphate + Phosphatidylglycerol (dihexadecanoyl, n-C16:0)  (periplasm)
   Genes: KPN_00370 or KPN_01274

141. Phospholipase A2 (phosphatidylglycerol, n-C16:0) (periplasm)
   H2O + Phosphatidylglycerol (dihexadecanoyl, n-C16:0) -> 1-Acyl-sn-glycero-3-phosphoglycerol (n-C16:0) + H+ + Hexadecanoate (n-C16:0)  (periplasm)
   Genes: KPN_04316

142. Lysophospholipase L1 (2-acylglycerophosphoglycerol, n-C16:0) (periplasm)
   H2O + 1-Acyl-sn-glycero-3-phosphoglycerol (n-C16:0) -> Glycerophosphoglycerol + H+ + Hexadecanoate (n-C16:0)  (periplasm)
   Genes: KPN_00472

143. Phospholipase A1 (phosphatidylglycerol, n-C16:0) (periplasm)
   H2O + Phosphatidylglycerol (dihexadecanoyl, n-C16:0) -> 2-Acyl-sn-glycero-3-phosphoglycerol (n-C16:0) + H+ + Hexadecanoate (n-C16:0)  (periplasm)
   Genes: KPN_04316

144. Lysophospholipase L2 (2-acylglycerophosphotidate, n-C12:0), EC 3.1.1.5
   2-dodecanoyl-sn-glycerol 3-phosphate + H2O -> 2 H+ + Dodecanoate (n-C12:0) + Glycerol 3-phosphate  (cytoplasm)
   Genes: KPN_04321

145. Lysophospholipase L2 (2-acylglycerophosphotidate, n-C14:1), EC 3.1.1.5
   H2O + 2-tetradec-7-enoyl-sn-glycerol 3-phosphate -> 2 H+ + Glycerol 3-phosphate + tetradecenoate (n-C14:1)  (cytoplasm)
   Genes: KPN_04321

146. Lysophospholipase L2 (2-acylglycerophosphotidate, n-C14:0), EC 3.1.1.5
   H2O + 2-tetradecanoyl-sn-glycerol 3-phosphate -> 2 H+ + tetradecanoate (n-C14:0) + Glycerol 3-phosphate  (cytoplasm)
   Genes: KPN_04321

147. Phospholipase A2 (phosphatidylethanolamine, n-C18:0) (periplasm)
   phosphatidylethanolamine (dioctadecanoyl, n-C18:0) + H2O -> 1-Acyl-sn-glycero-3-phosphoethanolamine (n-C18:0) + octadecanoate (n-C18:0) + H+  (periplasm)
   Genes: KPN_04316

148. Lysophospholipase L1 (2-acylglycerophosphoethanolamine, n-C18:0) (periplasm)
   1-Acyl-sn-glycero-3-phosphoethanolamine (n-C18:0) + H2O -> sn-Glycero-3-phosphoethanolamine + octadecanoate (n-C18:0) + H+  (periplasm)
   Genes: KPN_00472

149. Phospholipase A1 (phosphatidate, n-C18:0) (periplasm), EC 3.1.1.32
   1,2-dioctadecanoyl-sn-glycerol 3-phosphate + H2O -> 2-octadecanoyl-sn-glycerol 3-phosphate + octadecanoate (n-C18:0)  (periplasm)
   Genes: KPN_04316

150. Phosphatidate phosphatase (periplasmic, n-C16:0), EC 3.1.3.4
   1,2-dihexadecanoyl-sn-glycerol 3-phosphate + H2O -> 1,2-Diacyl-sn-glycerol (dihexadecanoyl, n-C16:0) + Phosphate  (periplasm)
   Genes: KPN_01274

151. Phospholipase A1 (phosphatidylethanolamine, n-C12:0) (periplasm)
   H2O + phosphatidylethanolamine (didodecanoyl, n-C12:0) -> 2-Acyl-sn-glycero-3-phosphoethanolamine (n-C12:0) + H+ + Dodecanoate (n-C12:0)  (periplasm)
   Genes: KPN_04316

152. Phospholipase A2 (phosphatidylethanolamine, n-C12:0) (periplasm)
   H2O + phosphatidylethanolamine (didodecanoyl, n-C12:0) -> 1-Acyl-sn-glycero-3-phosphoethanolamine (n-C12:0) + H+ + Dodecanoate (n-C12:0)  (periplasm)
   Genes: KPN_04316

153. Lysophospholipase L1 (2-acylglycerophosphoethanolamine, n-C12:0) (periplasm)
   1-Acyl-sn-glycero-3-phosphoethanolamine (n-C12:0) + H2O -> sn-Glycero-3-phosphoethanolamine + H+ + Dodecanoate (n-C12:0)  (periplasm)
   Genes: KPN_00472

154. Phosphatidate phosphatase (periplasmic, n-C12:0)
   1,2-didodecanoyl-sn-glycerol 3-phosphate + H2O -> 1,2-Diacyl-sn-glycerol (didodecanoyl, n-C12:0) + Phosphate  (periplasm)
   Genes: KPN_01274

155. phosphatidylglycerol phosphate phosphatase (periplasm, n-C16:1), EC 3.1.3.27
   H2O + Phosphatidylglycerophosphate (dihexadec-9-enoyl, n-C16:1) -> Phosphate + Phosphatidylglycerol (dihexadec-9-enoyl, n-C16:1)  (periplasm)
   Genes: KPN_00370 or KPN_01274

156. Phospholipase A1 (phosphatidylglycerol, n-C16:1) (periplasm)
   Phosphatidylglycerol (dihexadec-9-enoyl, n-C16:1) + H2O -> 2-Acyl-sn-glycero-3-phosphoglycerol (n-C16:1) + Hexadecenoate (n-C16:1) + H+  (periplasm)
   Genes: KPN_04316

157. Phospholipase A2 (phosphatidylglycerol, n-C16:1) (periplasm)
   Phosphatidylglycerol (dihexadec-9-enoyl, n-C16:1) + H2O -> Hexadecenoate (n-C16:1) + 1-Acyl-sn-glycero-3-phosphoglycerol (n-C16:1) + H+  (periplasm)
   Genes: KPN_04316

158. Lysophospholipase L1 (2-acylglycerophosphoglycerol, n-C16:1) (periplasm)
   1-Acyl-sn-glycero-3-phosphoglycerol (n-C16:1) + H2O -> Glycerophosphoglycerol + Hexadecenoate (n-C16:1) + H+  (periplasm)
   Genes: KPN_00472

159. Phospholipase A1 (phosphatidate, n-C14:0) (periplasm), EC 3.1.1.32
   1,2-ditetradecanoyl-sn-glycerol 3-phosphate + H2O -> 2-tetradecanoyl-sn-glycerol 3-phosphate + tetradecanoate (n-C14:0)  (periplasm)
   Genes: KPN_04316

160. Phospholipase A1 (phosphatidylethanolamine, n-C18:1) (periplasm)
   phosphatidylethanolamine (dioctadec-11-enoyl, n-C18:1) + H2O -> 2-Acyl-sn-glycero-3-phosphoethanolamine (n-C18:1) + octadecenoate (n-C18:1) + H+  (periplasm)
   Genes: KPN_04316

161. Phospholipase A2 (phosphatidylethanolamine, n-C18:1) (periplasm)
   phosphatidylethanolamine (dioctadec-11-enoyl, n-C18:1) + H2O -> 1-Acyl-sn-glycero-3-phosphoethanolamine (n-C18:1) + octadecenoate (n-C18:1) + H+  (periplasm)
   Genes: KPN_04316

162. Lysophospholipase L1 (2-acylglycerophosphoethanolamine, n-C18:1) (periplasm)
   1-Acyl-sn-glycero-3-phosphoethanolamine (n-C18:1) + H2O -> sn-Glycero-3-phosphoethanolamine + octadecenoate (n-C18:1) + H+  (periplasm)
   Genes: KPN_00472

163. Phosphatidate phosphatase (periplasmic, n-C18:1)
   1,2-dioctadec-11-enoyl-sn-glycerol 3-phosphate + H2O -> Phosphate + 1,2-Diacyl-sn-glycerol (dioctadec-11-enoyl, n-C18:1)  (periplasm)
   Genes: KPN_01274

164. Phospholipase A2 (phosphatidate, n-C12:0) (periplasm), EC 3.1.1.4
   1,2-didodecanoyl-sn-glycerol 3-phosphate + H2O -> 1-dodecanoyl-sn-glycerol 3-phosphate + H+ + Dodecanoate (n-C12:0)  (periplasm)
   Genes: KPN_04316

165. Lysophospholipase L1 (2-acylglycerophosphotidate, n-C12:0) (periplasm), EC 3.1.1.5
   H2O + 1-dodecanoyl-sn-glycerol 3-phosphate -> Glycerol 3-phosphate + H+ + Dodecanoate (n-C12:0)  (periplasm)
   Genes: KPN_00472

166. Phospholipase A2 (phosphatidylethanolamine, n-C16:1) (periplasm)
   phosphatidylethanolamine (dihexadec-9enoyl, n-C16:1) + H2O -> 1-Acyl-sn-glycero-3-phosphoethanolamine (n-C16:1) + Hexadecenoate (n-C16:1) + H+  (periplasm)
   Genes: KPN_04316

167. Lysophospholipase L1 (2-acylglycerophosphoethanolamine, n-C16:1) (periplasm)
   1-Acyl-sn-glycero-3-phosphoethanolamine (n-C16:1) + H2O -> sn-Glycero-3-phosphoethanolamine + Hexadecenoate (n-C16:1) + H+  (periplasm)
   Genes: KPN_00472

168. phosphatidylglycerol phosphate phosphatase (periplasm, n-C14:0)
   H2O + Phosphatidylglycerophosphate (ditetradecanoyl, n-C14:0) -> Phosphatidylglycerol (ditetradecanoyl, n-C14:0) + Phosphate  (periplasm)
   Genes: KPN_00370 or KPN_01274

169. Phospholipase A1 (phosphatidylglycerol, n-C14:0) (periplasm)
   Phosphatidylglycerol (ditetradecanoyl, n-C14:0) + H2O -> 2-Acyl-sn-glycero-3-phosphoglycerol (n-C14:0) + tetradecanoate (n-C14:0) + H+  (periplasm)
   Genes: KPN_04316

170. Phospholipase A2 (phosphatidylglycerol, n-C14:0) (periplasm)
   Phosphatidylglycerol (ditetradecanoyl, n-C14:0) + H2O -> 1-Acyl-sn-glycero-3-phosphoglycerol (n-C14:0) + tetradecanoate (n-C14:0) + H+  (periplasm)
   Genes: KPN_04316

171. Lysophospholipase L1 (2-acylglycerophosphoglycerol, n-C14:0) (periplasm)
   1-Acyl-sn-glycero-3-phosphoglycerol (n-C14:0) + H2O -> Glycerophosphoglycerol + tetradecanoate (n-C14:0) + H+  (periplasm)
   Genes: KPN_00472

172. Glycerophosphodiester phosphodiesterase (Glycerophosphoinositol), EC 3.1.4.44
   sn-Glycero-3-phospho-1-inositol + H2O -> myo-Inositol + Glycerol 3-phosphate + H+  (periplasm)
   Genes: KPN_02645

173. Phospholipase A1 (phosphatidate, n-C16:1) (periplasm)
   H2O + 1,2-dihexadec-9-enoyl-sn-glycerol 3-phosphate -> Hexadecenoate (n-C16:1) + 2-hexadec-9-enoyl-sn-glycerol 3-phosphate  (periplasm)
   Genes: KPN_04316

174. Phosphatidate phosphatase (periplasmic, n-C14:1)
   1,2-ditetradec-7-enoyl-sn-glycerol 3-phosphate + H2O -> 1,2-Diacyl-sn-glycerol (ditetradec-7-enoyl, n-C14:1) + Phosphate  (periplasm)
   Genes: KPN_01274

175. Lysophospholipase L2 (2-acylglycerophosphoglycerol, n-C12:0)
   2-Acyl-sn-glycero-3-phosphoglycerol (n-C12:0) + H2O -> H+ + Glycerophosphoglycerol + Dodecanoate (n-C12:0)  (cytoplasm)
   Genes: KPN_04321

176. Phospholipase A2 (phosphatidate, n-C16:0) (periplasm), EC 3.1.1.4
   1,2-dihexadecanoyl-sn-glycerol 3-phosphate + H2O -> 1-hexadecanoyl-sn-glycerol 3-phosphate + H+ + Hexadecanoate (n-C16:0)  (periplasm)
   Genes: KPN_04316

177. Lysophospholipase L1 (2-acylglycerophosphotidate, n-C16:0) (periplasm), EC 3.1.1.5
   H2O + 1-hexadecanoyl-sn-glycerol 3-phosphate -> Glycerol 3-phosphate + H+ + Hexadecanoate (n-C16:0)  (periplasm)
   Genes: KPN_00472

178. Phospholipase A1 (phosphatidylethanolamine, n-C14:1) (periplasm)
   H2O + phosphatidylethanolamine (ditetradec-7-enoyl, n-C14:1) -> tetradecenoate (n-C14:1) + 2-Acyl-sn-glycero-3-phosphoethanolamine (n-C14:1) + H+  (periplasm)
   Genes: KPN_04316

179. Phospholipase A1 (phosphatidylethanolamine, n-C14:0) (periplasm)
   phosphatidylethanolamine (ditetradecanoyl, n-C14:0) + H2O -> tetradecanoate (n-C14:0) + 2-Acyl-sn-glycero-3-phosphoethanolamine (n-C14:0) + H+  (periplasm)
   Genes: KPN_04316

180. Glycerophosphodiester phosphodiesterase (Glycerophosphocholine), EC 3.1.4.2, 3.1.4.46
   sn-Glycero-3-phosphocholine + H2O -> Choline + Glycerol 3-phosphate + H+  (periplasm)
   Genes: KPN_02645

181. Lysophospholipase L1 (2-acylglycerophosphotidate, n-C16:1) (periplasm)
   1-hexadec-9-enoyl-sn-glycerol 3-phosphate + H2O -> Glycerol 3-phosphate + Hexadecenoate (n-C16:1) + H+  (periplasm)
   Genes: KPN_00472

182. Phospholipase A2 (phosphatidylethanolamine, n-C16:0) (periplasm)
   phosphatidylethanolamine (dihexadecanoyl, n-C16:0) + H2O -> 1-Acyl-sn-glycero-3-phosphoethanolamine (n-C16:0) + H+ + Hexadecanoate (n-C16:0)  (periplasm)
   Genes: KPN_04316

183. Lysophospholipase L1 (2-acylglycerophosphoethanolamine, n-C16:0) (periplasm)
   1-Acyl-sn-glycero-3-phosphoethanolamine (n-C16:0) + H2O -> sn-Glycero-3-phosphoethanolamine + H+ + Hexadecanoate (n-C16:0)  (periplasm)
   Genes: KPN_00472

184. Phosphatidate phosphatase (periplasmic, n-C18:0)
   1,2-dioctadecanoyl-sn-glycerol 3-phosphate + H2O -> Phosphate + 1,2-Diacyl-sn-glycerol (dioctadecanoyl, n-C18:0)  (periplasm)
   Genes: KPN_01274

185. Phospholipase A1 (phosphatidylethanolamine, n-C18:0) (periplasm), EC 3.1.1.32
   phosphatidylethanolamine (dioctadecanoyl, n-C18:0) + H2O -> 2-Acyl-sn-glycero-3-phosphoethanolamine (n-C18:0) + octadecanoate (n-C18:0) + H+  (periplasm)
   Genes: KPN_04316

186. phosphatidylglycerol phosphate phosphatase (periplasm, n-C18:0), EC 3.1.3.27
   H2O + Phosphatidylglycerophosphate (dioctadecanoyl, n-C18:0) -> Phosphate + Phosphatidylglycerol (dioctadecanoyl, n-C18:0)  (periplasm)
   Genes: KPN_00370 or KPN_01274

187. Phospholipase A2 (phosphatidylglycerol, n-C18:0) (periplasm)
   H2O + Phosphatidylglycerol (dioctadecanoyl, n-C18:0) -> 1-Acyl-sn-glycero-3-phosphoglycerol (n-C18:0) + octadecanoate (n-C18:0) + H+  (periplasm)
   Genes: KPN_04316

188. Lysophospholipase L1 (2-acylglycerophosphoglycerol, n-C18:0) (periplasm)
   1-Acyl-sn-glycero-3-phosphoglycerol (n-C18:0) + H2O -> octadecanoate (n-C18:0) + Glycerophosphoglycerol + H+  (periplasm)
   Genes: KPN_00472

189. Phospholipase A1 (phosphatidylglycerol, n-C18:0) (periplasm)
   H2O + Phosphatidylglycerol (dioctadecanoyl, n-C18:0) -> octadecanoate (n-C18:0) + 2-Acyl-sn-glycero-3-phosphoglycerol (n-C18:0) + H+  (periplasm)
   Genes: KPN_04316

190. aldose reductase (acetol)
   Acetol + H+ + NADH -> NAD+ + (R)-Propane-1,2-diol  (cytoplasm)
   Genes: KPN_04241

191. Phospholipase A2 (phosphatidylethanolamine, n-C14:0) (periplasm)
   phosphatidylethanolamine (ditetradecanoyl, n-C14:0) + H2O -> 1-Acyl-sn-glycero-3-phosphoethanolamine (n-C14:0) + tetradecanoate (n-C14:0) + H+  (periplasm)
   Genes: KPN_04316

192. Lysophospholipase L1 (2-acylglycerophosphoethanolamine, n-C14:0) (periplasm)
   1-Acyl-sn-glycero-3-phosphoethanolamine (n-C14:0) + H2O -> sn-Glycero-3-phosphoethanolamine + tetradecanoate (n-C14:0) + H+  (periplasm)
   Genes: KPN_00472

193. Phosphatidate phosphatase (periplasmic, n-C14:0)
   1,2-ditetradecanoyl-sn-glycerol 3-phosphate + H2O -> 1,2-Diacyl-sn-glycerol (ditetradecanoyl, n-C14:0) + Phosphate  (periplasm)
   Genes: KPN_01274

194. Glycerophosphodiester phosphodiesterase (Glycerophosphoinositol), EC 3.1.4.44
   H2O + sn-Glycero-3-phospho-1-inositol -> H+ + myo-Inositol + Glycerol 3-phosphate  (cytoplasm)
   Genes: KPN_03809

195. Glycerophosphodiester phosphodiesterase (Glycerophosphoserine), EC 3.1.4.46
   Glycerophosphoserine + H2O -> L-Serine + H+ + Glycerol 3-phosphate  (cytoplasm)
   Genes: KPN_03809

196. glycine hydroxymethyltransferase, reversible, EC 2.1.2.1
   L-Serine + 5,6,7,8-Tetrahydrofolate <-> H2O + Glycine + 5,10-Methylenetetrahydrofolate  (cytoplasm)
   Genes: KPN_02876

197. Glycerophosphodiester phosphodiesterase (Glycerophosphocholine), EC 3.1.4.2, 3.1.4.46
   sn-Glycero-3-phosphocholine + H2O -> H+ + Glycerol 3-phosphate + Choline  (cytoplasm)
   Genes: KPN_03809

198. Phospholipase A2 (phosphatidate, n-C14:1) (periplasm), EC 3.1.1.4
   1,2-ditetradec-7-enoyl-sn-glycerol 3-phosphate + H2O -> tetradecenoate (n-C14:1) + 1-tetradec-7-enoyl-sn-glycerol 3-phosphate + H+  (periplasm)
   Genes: KPN_04316

199. Lysophospholipase L1 (2-acylglycerophosphotidate, n-C14:1) (periplasm), EC 3.1.1.5
   1-tetradec-7-enoyl-sn-glycerol 3-phosphate + H2O -> tetradecenoate (n-C14:1) + Glycerol 3-phosphate + H+  (periplasm)
   Genes: KPN_00472

200. Phospholipase A1 (phosphatidate, n-C16:0) (periplasm), EC 3.1.1.32
   1,2-dihexadecanoyl-sn-glycerol 3-phosphate + H2O -> 2-hexadecanoyl-sn-glycerol 3-phosphate + Hexadecanoate (n-C16:0)  (periplasm)
   Genes: KPN_04316

201. phosphatidylglycerol phosphate phosphatase (periplasm, n-C14:1)
   Phosphatidylglycerophosphate (ditetradec-7-enoyl, n-C14:1) + H2O -> Phosphate + Phosphatidylglycerol (ditetradec-7-enoyl, n-C14:1)  (periplasm)
   Genes: KPN_00370 or KPN_01274

202. Phospholipase A2 (phosphatidylglycerol, n-C14:1) (periplasm)
   H2O + Phosphatidylglycerol (ditetradec-7-enoyl, n-C14:1) -> tetradecenoate (n-C14:1) + 1-Acyl-sn-glycero-3-phosphoglycerol (n-C14:1) + H+  (periplasm)
   Genes: KPN_04316

203. Lysophospholipase L1 (2-acylglycerophosphoglycerol, n-C14:1) (periplasm)
   1-Acyl-sn-glycero-3-phosphoglycerol (n-C14:1) + H2O -> tetradecenoate (n-C14:1) + Glycerophosphoglycerol + H+  (periplasm)
   Genes: KPN_00472

204. Phospholipase A1 (phosphatidylglycerol, n-C14:1) (periplasm)
   H2O + Phosphatidylglycerol (ditetradec-7-enoyl, n-C14:1) -> tetradecenoate (n-C14:1) + 2-Acyl-sn-glycero-3-phosphoglycerol (n-C14:1) + H+  (periplasm)
   Genes: KPN_04316

205. Lysophospholipase L2 (2-acylglycerophosphoglycerol, n-C18:0)
   2-Acyl-sn-glycero-3-phosphoglycerol (n-C18:0) + H2O -> H+ + octadecanoate (n-C18:0) + Glycerophosphoglycerol  (cytoplasm)
   Genes: KPN_04321

206. Lysophospholipase L2 (2-acylglycerophosphoglycerol, n-C18:1)
   2-Acyl-sn-glycero-3-phosphoglycerol (n-C18:1) + H2O -> H+ + Glycerophosphoglycerol + octadecenoate (n-C18:1)  (cytoplasm)
   Genes: KPN_04321

207. Phospholipase A2 (phosphatidate, n-C18:1) (periplasm)
   1,2-dioctadec-11-enoyl-sn-glycerol 3-phosphate + H2O -> 1-octadec-11-enoyl-sn-glycerol 3-phosphate + octadecenoate (n-C18:1) + H+  (periplasm)
   Genes: KPN_04316

208. Lysophospholipase L1 (2-acylglycerophosphotidate, n-C18:1) (periplasm)
   1-octadec-11-enoyl-sn-glycerol 3-phosphate + H2O -> Glycerol 3-phosphate + octadecenoate (n-C18:1) + H+  (periplasm)
   Genes: KPN_00472

209. phosphatidylglycerol phosphate phosphatase (periplasm, n-C18:1), EC 3.1.3.27
   Phosphatidylglycerophosphate (dioctadec-11-enoyl, n-C18:1) + H2O -> Phosphate + Phosphatidylglycerol (dioctadec-11-enoyl, n-C18:1)  (periplasm)
   Genes: KPN_00370 or KPN_01274

210. Phospholipase A2 (phosphatidylglycerol, n-C18:1) (periplasm)
   H2O + Phosphatidylglycerol (dioctadec-11-enoyl, n-C18:1) -> 1-Acyl-sn-glycero-3-phosphoglycerol (n-C18:1) + octadecenoate (n-C18:1) + H+  (periplasm)
   Genes: KPN_04316

211. Lysophospholipase L1 (2-acylglycerophosphoglycerol, n-C18:1) (periplasm)
   1-Acyl-sn-glycero-3-phosphoglycerol (n-C18:1) + H2O -> Glycerophosphoglycerol + octadecenoate (n-C18:1) + H+  (periplasm)
   Genes: KPN_00472

212. Phospholipase A1 (phosphatidylglycerol, n-C18:1) (periplasm)
   H2O + Phosphatidylglycerol (dioctadec-11-enoyl, n-C18:1) -> 2-Acyl-sn-glycero-3-phosphoglycerol (n-C18:1) + octadecenoate (n-C18:1) + H+  (periplasm)
   Genes: KPN_04316

213. Phospholipase A1 (phosphatidylethanolamine, n-C16:1) (periplasm)
   phosphatidylethanolamine (dihexadec-9enoyl, n-C16:1) + H2O -> Hexadecenoate (n-C16:1) + 2-Acyl-sn-glycero-3-phosphoethanolamine (n-C16:1) + H+  (periplasm)
   Genes: KPN_04316

214. Lysophospholipase L2 (2-acylglycerophosphoglycerol, n-C14:1)
   2-Acyl-sn-glycero-3-phosphoglycerol (n-C14:1) + H2O -> H+ + Glycerophosphoglycerol + tetradecenoate (n-C14:1)  (cytoplasm)
   Genes: KPN_04321

215. Lysophospholipase L2 (2-acylglycerophosphoglycerol, n-C14:0)
   2-Acyl-sn-glycero-3-phosphoglycerol (n-C14:0) + H2O -> H+ + Glycerophosphoglycerol + tetradecanoate (n-C14:0)  (cytoplasm)
   Genes: KPN_04321

216. Lysophospholipase L2 (2-acylglycerophosphoglycerol, n-C16:0)
   2-Acyl-sn-glycero-3-phosphoglycerol (n-C16:0) + H2O -> Hexadecanoate (n-C16:0) + H+ + Glycerophosphoglycerol  (cytoplasm)
   Genes: KPN_04321

217. Lysophospholipase L2 (2-acylglycerophosphoglycerol, n-C16:1)
   2-Acyl-sn-glycero-3-phosphoglycerol (n-C16:1) + H2O -> Hexadecenoate (n-C16:1) + H+ + Glycerophosphoglycerol  (cytoplasm)
   Genes: KPN_04321

218. Phospholipase A1 (phosphatidate, n-C12:0) (periplasm), EC 3.1.1.32
   1,2-didodecanoyl-sn-glycerol 3-phosphate + H2O -> 2-dodecanoyl-sn-glycerol 3-phosphate + Dodecanoate (n-C12:0)  (periplasm)
   Genes: KPN_04316